One subsystem of Shewanella oneidensis MR-1 (ModelSEED/ProjectNotebooks), a genome-scale metabolic model of Shewanella oneidensis: 13 reactions and 16 genes.
The model file names no subsystems; reactions are grouped by the subsystem or pathway that their identifiers have in BiGG, VMH, KEGG or MetaCyc, so a group may be only a fragment of its pathway.

- PPi + Nicotinamide ribonucleotide <-> PRPP + H+ + Nicotinamide in the cytosol. Nicotinamide-nucleotide:pyrophosphate (EC 2.4.2.12), encoded by peg_1809.
- Nicotinate ribonucleotide + PPi <-> Niacin + PRPP + H+ in the cytosol. Nicotinate D-ribonucleotide:pyrophosphate phosphoribosyltransferase (EC 2.4.2.11), encoded by GAP.
- Quinolinate + PRPP + 2 H+ -> Nicotinate ribonucleotide + PPi + CO2 in the cytosol. Nicotinate-nucleotide:pyrophosphate phosphoribosyltransferase (EC 2.4.2.19), encoded by peg_395.
- Nicotinate ribonucleotide + ATP <-> Deamido-NAD + PPi in the cytosol. ATP:nicotinamide-nucleotide adenylyltransferase (EC 2.7.7.1, 2.7.7.18), encoded by peg_1087.
- Deamido-NAD + NH3 + ATP -> NAD + PPi + AMP in the cytosol. Deamino-NAD+:ammonia ligase (AMP-forming) (EC 6.3.1.5, 6.3.5.1), encoded by peg_1842.
- Nicotinate ribonucleotide + H2O -> Nicotinate D-ribonucleoside + Phosphate + H+ in the cytosol. Nicotinate D-ribonucleotide phosphohydrolase (EC 3.1.3.5), encoded by peg_3026 or peg_1823.
- Nicotinate D-ribonucleoside + Phosphate <-> Niacin + Ribose 1-phosphate in the cytosol. Nicotinate D-ribonucleoside:orthophosphate ribosyltransferase (EC 2.4.2.1), encoded by peg_1132 or peg_92 or peg_2470.
- N-Ribosylnicotinamide + Phosphate <-> Ribose 1-phosphate + Nicotinamide in the cytosol. N-Ribosylnicotinamide:orthophosphate ribosyltransferase (EC 2.4.2.1), encoded by peg_1132 or peg_92 or peg_2470 or peg_3899.
- L-Aspartate + O2 -> Iminoaspartate + H+ + H2O2 in the cytosol. L-aspartate oxidase (EC 1.4.3.16), encoded by peg_1244.
- Glycerone-phosphate + Iminoaspartate -> Quinolinate + Phosphate + H+ + 2 H2O in the cytosol. quinolinate synthase (EC 2.5.1.72), encoded by peg_2121.
- Nicotinamide ribonucleotide + H2O -> N-Ribosylnicotinamide + Phosphate + H+ in the cytosol. Nicotinamide ribonucleotide phosphohydrolase (EC 3.1.3.5), encoded by peg_3026 or peg_1823.
- NAD + ATP <-> ADP + NADP in the cytosol. ATP:NAD+ 2'-phosphotransferase (EC 2.7.1.23), encoded by peg_1411.
- NAD + NADPH <-> NADP + NADH in the cytosol. NADPH:NAD+ oxidoreductase (B-specific) (EC 1.6.1.1, 1.6.1.2, 1.6.1.3), encoded by peg_3399 and peg_3398.

Genes: peg_1809, peg_1132, peg_92, peg_2470, peg_3899, peg_1244, peg_2121, GAP, peg_3026, peg_1823, peg_1842, peg_1087, peg_395, peg_1411, peg_3399, peg_3398

Subsystem: Nicotinate and nicotinamide metabolism